EMBL GEMs Dehalobacterium formicoaceticum DMC: Purine metabolism
Organism: Dehalobacterium formicoaceticum DMC
3 reactions and 1 gene.
The model file names no subsystems; reactions are grouped by the subsystem or pathway that their identifiers have in BiGG, VMH, KEGG or MetaCyc, so a group may be only a fragment of its pathway.

1. Deoxyadenosine kinase (DADNK), EC 2.7.1.76
   ATP + Deoxyadenosine => ADP + DAMP + H+  (cytosol)

2. Deoxyguanosine kinase (DGNSK), EC 2.7.1.113, 2.7.1.145, 2.7.1.74
   ATP + Deoxyguanosine => ADP + DGMP + H+  (cytosol)

3. Nucleoside diphosphate kinase  ATPIDP (NDPK9), EC 2.7.4.6
   ATP + IDP => ADP + ITP  (cytosol)
   Genes: WP_089609407.1